One subsystem of SRR9205781.asm1 (Gibbons-Lab/2021_microbiome_course_data), a genome-scale metabolic model of an organism or community that the file does not name: 15 reactions and 21 genes.
The model file names no subsystems; reactions are grouped by the subsystem or pathway that their identifiers have in BiGG, VMH, KEGG or MetaCyc, so a group may be only a fragment of its pathway.

- L-Aspartate + ATP <=> 4-Phospho-L-aspartate + ADP in the cytosol. Aspartate kinase (EC 2.7.2.4), encoded by k141_22_8 or k141_59_136.
- L-Aspartate 4-semialdehyde + Nicotinamide adenine dinucleotide phosphate + Phosphate <=> 4-Phospho-L-aspartate + H+ + Nicotinamide adenine dinucleotide phosphate - reduced in the cytosol. Aspartate-semialdehyde dehydrogenase (EC 1.2.1.11), encoded by k141_60_103.
- L-Allo-threonine + Nicotinamide adenine dinucleotide phosphate <=> L-2-Amino-3-oxobutanoate + H+ + Nicotinamide adenine dinucleotide phosphate - reduced in the cytosol. L-allo-threonine dehydrogenase (EC 1.1.1.381), encoded by k141_40_11.
- L-Homoserine + Nicotinamide adenine dinucleotide phosphate <=> L-Aspartate 4-semialdehyde + H+ + Nicotinamide adenine dinucleotide phosphate - reduced in the cytosol. Homoserine dehydrogenase (NADPH) (EC 1.1.1.3), encoded by k141_22_8.
- L-Aspartate 4-semialdehyde + Pyruvate => 2,3-Dihydrodipicolinate + 2 H2O + H+ in the cytosol. Dihydrodipicolinate synthase, encoded by k141_48_121.
- 2,3-Dihydrodipicolinate + H+ + Nicotinamide adenine dinucleotide phosphate - reduced => Nicotinamide adenine dinucleotide phosphate + 2,3,4,5-Tetrahydrodipicolinate in the cytosol. Dihydrodipicolinate reductase (NADPH) (EC 1.3.1.26), encoded by k141_53_20.
- H2O + Succinyl-CoA + 2,3,4,5-Tetrahydrodipicolinate => Coenzyme A + N-Succinyl-2-L-amino-6-oxoheptanedioate in the cytosol. Tetrahydrodipicolinate succinylase (EC 2.3.1.117), encoded by k141_17_162 or k141_59_47.
- 2-Oxoglutarate + N-Succinyl-LL-2,6-diaminoheptanedioate <=> L-Glutamate + N-Succinyl-2-L-amino-6-oxoheptanedioate in the cytosol. Succinyldiaminopimelate transaminase (EC 2.6.1.17), encoded by k141_130_42 or k141_17_57 or k141_73_21 or k141_74_58 or k141_84_20.
- H2O + N-Succinyl-LL-2,6-diaminoheptanedioate => LL-2,6-Diaminoheptanedioate + Succinate in the cytosol. Succinyl-diaminopimelate desuccinylase (EC 3.5.1.18), encoded by k141_95_21.
- LL-2,6-Diaminoheptanedioate <=> Meso-2,6-Diaminoheptanedioate in the cytosol. Diaminopimelate epimerase (EC 5.1.1.7), encoded by k141_89_69.
- Meso-2,6-Diaminoheptanedioate + H+ => CO2 + L-Lysine in the cytosol. Diaminopimelate decarboxylase (EC 4.1.1.20), encoded by k141_59_137.
- H+ + L-Lysine => 1,5-Diaminopentane + CO2 in the cytosol. Lysine decarboxylase (EC 4.1.1.18), encoded by k141_79_34.
- L-Allo-threonine => Acetaldehyde + Glycine in the cytosol. L-allo-Threonine Aldolase, encoded by k141_106_70 or k141_30_47.
- H2O + O-Phospho-L-homoserine => Phosphate + L-Threonine in the cytosol. Threonine synthase (EC 4.2.3.1), encoded by k141_22_10.
- L-Threonine => Acetaldehyde + Glycine in the cytosol. Threonine aldolase (EC 4.1.2.48, 4.1.2.5), encoded by k141_106_70 or k141_30_47 or k141_59_17.

Genes: k141_60_103, k141_22_8, k141_59_136, k141_40_11, k141_59_137, k141_89_69, k141_53_20, k141_48_121, k141_79_34, k141_95_21, k141_130_42, k141_17_57, k141_73_21, k141_74_58, k141_84_20, k141_17_162, k141_59_47, k141_106_70, k141_30_47, k141_59_17, k141_22_10

Subsystem: Threonine and Lysine Metabolism